Lactobacillus paracasei strain Lpc-37 (Tjmoutinho/Lactobacillus): Streptomycin biosynthesis
Organism: Lacticaseibacillus paracasei
5 reactions and 5 genes.
The model file names no subsystems; reactions are grouped by the subsystem or pathway that their identifiers have in BiGG, VMH, KEGG or MetaCyc, so a group may be only a fragment of its pathway.

1. dTDPglucose 4,6-hydro-lyase (rxn01997_c), EC 4.2.1.46
   dTDPglucose => H2O + dTDP-4-oxo-6-deoxy-D-glucose  (cytosol)
   Genes: 1597_._137_._peg_._911

2. 1D-myo-Inositol 3-phosphate phosphohydrolase (rxn00883_c), EC 3.1.3.25
   H2O + Inositol 3-phosphate => Phosphate + L-Inositol  (cytosol)
   Genes: 1597_._137_._peg_._199

3. myo-Inositol:NAD+ 2-oxidoreductase (rxn00879_c), EC 1.1.1.18
   NAD + L-Inositol <=> NADH + H+ + 2-Inosose  (cytosol)
   Genes: 1597_._137_._peg_._2074

4. ATP:streptomycin 6-phosphotransferase (rxn01593_c), EC 2.7.1.72
   ATP + Streptomycin <=> ADP + Streptomycin 6-phosphate  (cytosol)
   Genes: 1597_._137_._peg_._91

5. ATP:D-glucose 6-phosphotransferase (rxn00216_c), EC 2.7.1.1, 2.7.1.2
   ATP + D-Glucose <=> ADP + H+ + D-glucose-6-phosphate  (cytosol)
   Genes: 1597_._137_._peg_._558